De Novo Triacylglycerol Biosynthesis TG(18:0/18:3(6Z,9Z,12Z)/22:1(13Z)) (SMP0065899, PW066909)

Organism: Mus musculus
Category: Metabolic

Summary
A triglyceride (TG, triacylglycerol, TAG, or triacylglyceride) is an ester derived from glycerol and three fatty acids. Triglycerides are the main constituents of body fat in humans and other animals, as well as vegetable fat. They are also present in the blood to enable the bidirectional transference of adipose fat and blood glucose from the liver, and are a major component of human skin oils (Wikipedia). De novo biosynthesis of triglycerides is also known as the phosphatidic acid pathway, and it is mainly associated with the liver and adipose tissue. All membrane-localized enzymes are coloured dark green in the image. First, dihydroxyacetone phosphate (or glycerone phosphate) from glycolysis is used by the cytosolic enzyme glycerol-3-phosphate dehydrogenase [NAD(+)] to synthesize sn-glycerol 3-phosphate. Second, the mitochondrial outer membrane enzyme glycerol-3-phosphate acyltransferase esterifies an acyl-group to the sn-1 position of sn-glycerol 3-phosphate to form 1-acyl-sn-glycerol 3-phosphate (lysophosphatidic acid or LPA). The next three steps are localized to the endoplasmic reticulum membrane. The enzyme 1-acyl-sn-glycerol-3-phosphate acyltransferase converts LPA into phosphatidic acid (1,2-diacyl-sn-glycerol 3-phosphate) by esterifying an acyl-group to the sn-2 position of the glycerol backbone. Next, magnesium-dependent phosphatidate phosphatase catalyzes the conversion of phosphatidic acid into diacylglycerol. Last, the enzyme diacylglycerol O-acyltransferase synthesizes triacylglycerol from diacylglycerol and a fatty acyl-CoA.

Steps
1. NADH + Dihydroxyacetone phosphate + Hydrogen Ion => NAD + Glycerol 3-phosphate; catalyst: Glycerol-3-phosphate dehydrogenase [NAD(+)], cytoplasmic (Gpd1)
2. Stearoyl-CoA + Glycerol 3-phosphate => Coenzyme A + LPA(18:0/0:0); catalyst: Glycerol-3-phosphate acyltransferase 1, mitochondrial (Gpam)
3. Transport: LPA(18:0/0:0) [Mitochondrial Outer Membrane] => LPA(18:0/0:0) [Endoplasmic Reticulum Membrane]
4. LPA(18:0/0:0) + gamma-Linolenoyl-CoA => Coenzyme A + PA(18:0/18:3(6Z,9Z,12Z)); catalyst: 1-acyl-sn-glycerol-3-phosphate acyltransferase beta (Agpat2)
5. PA(18:0/18:3(6Z,9Z,12Z)) + Water => DG(18:0/18:3(6Z,9Z,12Z)/0:0) + Phosphate; catalyst: Phosphatidate phosphatase LPIN1 (Lpin1)
6. DG(18:0/18:3(6Z,9Z,12Z)/0:0) + Erucoyl-CoA => Coenzyme A + TG(18:0/18:3(6Z,9Z,12Z)/22:1(13Z)); catalyst: Diacylglycerol O-acyltransferase 1 (Dgat1)

Linked pathways
Glycolysis via Dihydroxyacetone phosphate

Proteins
Diacylglycerol O-acyltransferase 1 (Dgat1, Q9Z2A7); Glycerol-3-phosphate acyltransferase 1, mitochondrial (Gpam, Q61586); Phosphatidate phosphatase LPIN1 (Lpin1, Q91ZP3); 1-acyl-sn-glycerol-3-phosphate acyltransferase beta (Agpat2, Q8K3K7); Glycerol-3-phosphate dehydrogenase [NAD(+)], cytoplasmic (Gpd1, P13707)

Metabolites
Coenzyme A; DG(18:0/18:3(6Z,9Z,12Z)/0:0); Dihydroxyacetone phosphate; Erucoyl-CoA; Glycerol 3-phosphate; Hydrogen Ion; LPA(18:0/0:0); NAD; NADH; PA(18:0/18:3(6Z,9Z,12Z)); Phosphate; Stearoyl-CoA; TG(18:0/18:3(6Z,9Z,12Z)/22:1(13Z)); Water; gamma-Linolenoyl-CoA